Nicotinate and nicotinamide metabolism in an organism or community that the file does not name
Subsystem of GCF_964063385.1_Latilactobacillus_curvatus_J116_protein_gapfilled_noO2_appliedMedium (Shinzen31/models_gapfilled), a genome-scale metabolic model of an organism or community that the file does not name. It holds 7 reactions and 5 genes.
The model file names no subsystems; reactions are grouped by the subsystem or pathway that their identifiers have in BiGG, VMH, KEGG or MetaCyc, so a group may be only a fragment of its pathway.

- ATP + NAD → NADP + ADP + H+ in the cytosol. ATP:NAD+ 2'-phosphotransferase (EC 2.7.1.23), encoded by WP_056965921.1.
- Nicotinamide ribonucleotide + ATP → NAD + PPi in the cytosol. ATP:nicotinamide-nucleotide adenylyltransferase (EC 2.7.7.1, 2.7.7.18), encoded by WP_004265265.1.
- Nicotinamide + H2O → Niacin + NH3 in the cytosol. Nicotinamide amidohydrolase (EC 3.5.1.19, 3.5.1.4), encoded by WP_004270206.1.
- Nicotinate ribonucleotide + PPi ⇌ PRPP + Niacin in the cytosol. Nicotinate D-ribonucleotide:diphosphate phosphoribosyltransferase (EC 2.4.2.11), encoded by WP_367370454.1.
- H2O + ATP + PRPP + Niacin → ADP + Phosphate + PPi + H+ + Nicotinate ribonucleotide in the cytosol. nicotinic acid mononucleotide pyrophosphorylase (EC 2.4.2.11, 6.3.4.21), encoded by WP_367370454.1.
- ATP + Nicotinate ribonucleotide ⇌ PPi + Deamido-NAD in the cytosol. ATP:nicotinamide-nucleotide adenylyltransferase (EC 2.7.7.1, 2.7.7.18), encoded by WP_004265265.1.
- NH3 + Deamido-NAD + ATP → NAD + PPi + AMP + 2 H+ in the cytosol. deamido-NAD+:ammonia ligase (AMP-forming) (EC 6.3.1.5, 6.3.5.1), encoded by WP_004270169.1.

Genes: WP_004270169.1, WP_056965921.1, WP_004265265.1, WP_004270206.1, WP_367370454.1